AGORA2 Escherichia coli 2788150, a genome-scale metabolic model of Escherichia coli 2788150: subsystems with one or two reactions

Xylene degradation
1. 2-Methylbenzaldehyde: NADP+ Oxidoreductase (2MBALDOR)
   2-Methylbenzaldehyde + H2O + NADP+ ⇌ 2-Methylbenzoic acid + 2 H+ + NADPH  (cytosol)
   Genes: WP_001721750.1

Carbon fixation pathways in prokaryotes
1. 3-Hydroxypropionyl-CoA hydro-lyase (3HPCOAHL)
   3-hydroxypropanoyl-CoA(4-) ⇌ H2O + acryloyl-CoA(4-)  (cytosol)
   Genes: (EC2788150_RS05385 or EC2788150_RS13055) or (WP_001467297.1 or EC2788150_RS15560)

Glycine, serine and threonine metabolism
1. 2-Aminobut-2-enoate aminohydrolase (spontaneous) (ABAH)
   2-Aminobut-2-enoate + H2O ⇌ 2-Oxobutanoate + Ammonium  (cytosol)
   Genes: EC2788150_RS15170

Atrazine degradation
1. biuret amidohydrolase (BUAMDH)
   Biuret + H2O ⇌ Allophanate + Ammonium  (cytosol)
   Genes: WP_001343399.1 or WP_024171134.1 or EC2788150_RS01165 or EC2788150_RS08200 or EC2788150_RS01895 or WP_024171168.1
2. Biuret amidohydrolase (BURTADH)
   Biuret + H2O + H+ ⇌ CO2 + Ammonium + Urea  (cytosol)
   Genes: WP_024171134.1 or WP_001343399.1 or EC2788150_RS01165 or EC2788150_RS08200 or EC2788150_RS01895 or WP_024171168.1

Transport, extracellular
1. Benzamide diffusion extracellular to periplasm (BZAMtex)
   Benzamide [extracellular space] ⇌ Benzamide [periplasm]

C5-branched dibasic acid metabolism
1. (3S)-citryl-CoA oxaloacetate-lyase (acetyl-CoA-forming) (CCOAOAAL)
   (3S)-Citryl-CoA ⇌ Acetyl-CoA + H+ + Oxaloacetate  (cytosol)
   Genes: EC2788150_RS19300

Oxidative phosphorylation
1. Cytochrome c peroxidase (CCP), EC 1.11.1.5
   2 Ferrocytochrome C + Hydrogen peroxide + 2 H+ → 2 Ferricytochrome c + 2 H2O  (cytosol)
   Genes: WP_000784806.1
2. Inorganic Diphosphatase (PPA), EC 3.6.1.1
   H2O + Diphosphate → H+ + 2 phosphate  (cytosol)
   Genes: EC2788150_RS03525 or WP_000055072.1

Biosynthesis of siderophore group nonribosomal peptides
1. isochorismatase (ICHORT), EC 3.3.2.1
   H2O + Isochorismate → 2,3-Dihydro-2,3-dihydroxybenzoate + Pyruvate  (cytosol)
   Genes: EC2788150_RS21850
2. 2,3-dihydro-2,3-dihydroxybenzoate dehydrogenase (DHBD), EC 1.3.1.28
   2,3-Dihydro-2,3-dihydroxybenzoate + NAD+ ⇌ 2,3-Dihydroxybenzoate + H+ + NADH  (cytosol)
   Genes: EC2788150_RS21845

Nicotine degradation
1. 2,3-Dimethylmalate pyruvate-lyase (DMMPL)
   2,3-Dimethylmalate ⇌ Propionate + Pyruvate  (cytosol)
   Genes: WP_000639996.1

Primary amine metabolism
1. NADH:trimethylamine-N-oxide oxidoreductase, irreversible (FTMAORi)
   FAD + H2O + trimethylamine → FADH2 + H+ + Trimethylamine N-oxide  (cytosol)
   Genes: EC2788150_RS19720 or EC2788150_RS15450
2. NADH:trimethylamine-N-oxide oxidorductase, irreversible (NTMAORi)
   2 H+ + NADH + Trimethylamine N-oxide → H2O + NAD+ + trimethylamine  (cytosol)
   Genes: EC2788150_RS19720 or EC2788150_RS15450

Diterpenoid biosynthesis
1. (Gibberellin-9),2-oxoglutarate:oxygen oxidoreductase (3beta-hydroxylating) (G92OGLUOR)
   2-Oxoglutarate + Gibberellin A9 + O2 ⇌ CO2 + Gibberellin A4 + Succinate  (cytosol)
   Genes: WP_000004027.1
2. (Gibberellin-20),2-oxoglutarate:oxygen oxidoreductase (3beta-hydroxylating) (GOGOR)
   2-Oxoglutarate + Gibberellin 20 + O2 → CO2 + Gibberellin 1 + Succinate  (cytosol)
   Genes: WP_000004027.1

Heparan sulfate degradation
1. B-galactosidase (Lactulose) (GALASE_LACTL)
   H2O + Lactulose → D-Fructose + D-Galactose  (cytosol)
   Genes: 1116017.3.3376_12.peg or 1116017.3.382_12.peg

tRNA Charging
1. glutamyl-tRNA reductase (GLUTRR), EC 1.2.1.70
   L-Glutamyl-tRNA(Glu) + H+ + NADPH → L-Glutamate 1-semialdehyde + NADP+ + tRNA (Glu)  (cytosol)
   Genes: WP_000173200.1 or EC2788150_RS18510
2. Glutamyl-tRNA synthetase (GLUTRS), EC 6.1.1.17
   ATP + L-glutamate + tRNA (Glu) → AMP + L-Glutamyl-tRNA(Glu) + Diphosphate  (cytosol)
   Genes: EC2788150_RS12835

Glycosphingolipid metabolism
1. Beta-Galactosidase (HMR_0819), EC 3.2.1.23
   gibberellin A1(1-) + H2O → GA2 + D-Galactose  (cytosol)
   Genes: EC2788150_RS22985

Arachidonic acid metabolism
1. Glutathione Peroxidase (HMR_0960), EC 1.11.1.9
   5(S)-HPETE(1-) + 2 Reduced glutathione → 5(S)-HETE + Oxidized glutathione + H2O  (cytosol)
   Genes: WP_001154187.1 or EC2788150_RS16220

Bile acid synthesis
1. Propanoyl Coenzyme A C-Acyltransferase cytosolic (HMR_1710c)
   3a,7a-Dihydroxy-5b-24-oxocholestanoyl-CoA + CoA → chenodeoxycholoyl coenzyme a + Propanoyl-CoA  (cytosol)
   Genes: EC2788150_RS22995 or WP_001315293.1
2. Alcohol Dehydrogenase Bile Acid Biosynthesis (r0739)
   NAD+ + 5beta-cholestane-3alpha,7alpha,26-triol ⇌ H+ + NADH + 3alpha,7alpha-dihydroxy-5beta-cholestan-26-al  (cytosol)
   Genes: WP_001406584.1 or WP_032244059.1 or EC2788150_RS17320 or EC2788150_RS23070 or EC2788150_RS18365 or EC2788150_RS03345 or EC2788150_RS06770 or WP_001721411.1

Histone phosphorylation
1. [Protein]-L-serine epimerase (LSERE)
   Protein serine ⇌ [Protein]-D-serine  (cytosol)
   Genes: EC2788150_RS04765 or WP_071598335.1
2. ATP:protein-L-histidine N(pi)-phosphotransferase (PHPT)
   ATP + Protein histidine → ADP + H+ + Protein N-pros-phosphohistidine  (cytosol)
   Genes: EC2788150_RS09005 or WP_001399155.1 or EC2788150_RS13270

Limonene and pinene degradation
1. cis-2-Methyl-5-isopropylhexa-2,5-dienal dehydrogenase (MIPHDDH)
   cis-2-Methyl-5-isopropylhexa-2,5-dienal + H2O + NAD+ ⇌ cis-2-Methyl-5-isopropylhexa-2,5-dienoic acid + 2 H+ + NADH  (cytosol)
   Genes: WP_000799956.1 or EC2788150_RS07705 or WP_001289162.1
2. trans-2-Methyl-5-isopropylhexa-2,5-dienal dehydrogenase (TMIPHDH)
   H2O + NAD+ + trans-2-Methyl-5-isopropylhexa-2,5-dienal ⇌ 2 H+ + NADH + trans-2-Methyl-5-isopropylhexa-2,5-dienoic acid  (cytosol)
   Genes: WP_000799956.1 or WP_001289162.1 or EC2788150_RS07705

Naphthalene degradation
1. Spore photoproduct lyase (EC 4.1.99.-) (NP2MSUCCS)
   2-Methylnaphthalene + Fumarate → Naphthyl-2-methyl-succinic acid  (cytosol)
   Genes: WP_001076997.1
2. Acetyl-CoA:acetoacetyl-CoA transferase, alpha subunit (EC 2.8.3.8) (SNCOAT), EC 2.8.3.-
   Naphthyl-2-methyl-succinic acid + Succinyl-CoA ⇌ Naphthyl-2-methyl-succinyl-CoA + Succinate  (cytosol)
   Genes: EC2788150_RS16310 and EC2788150_RS16310

D-Arginine and D-ornithine metabolism
1. Ornithine racemase (ORNR)
   Ornithine ⇌ D-ornithinium(1+)  (cytosol)
   Genes: EC2788150_RS13055 or EC2788150_RS05385

Cyanoamino acid metabolism
1. (Z)-phenylacetaldehyde-oxime hydro-lyase (PACALDOHL)
   (Z)-Phenylacetaldehyde oxime ⇌ Benzyl cyanide + H2O  (cytosol)
   Genes: WP_001666877.1 or EC2788150_RS18615 or EC2788150_RS04400 or WP_000197840.1 or WP_001482908.1

CoA catabolism
1. (R)-Pantetheine Amidohydrolase (PNTEH), EC 3.5.1.92
   H2O + pantetheine → cysteaminium + (R)-Pantothenate  (cytosol)
   Genes: WP_000368492.1 or EC2788150_RS16060
2. ATP:Pantothenate 4-Phosphotransferase (r0679), EC 2.7.1.33
   N-[(R)-pantothenoyl]-L-cysteinate + ATP ⇌ N-((R)-4-Phosphopantothenoyl)-L-cysteine + ADP + H+  (cytosol)
   Genes: EC2788150_RS08245

Lipoate metabolism
1. RE1944 (RE1944C), EC 2.3.1.65
   ATP + Lipoate ⇌ lipoyl-AMP(1-) + Diphosphate  (cytosol)
   Genes: EC2788150_RS02375 or EC2788150_RS02370

Carbon fixation in photosynthetic organisms
1. Sedoheptulose 1,7-bisphosphate 1-phosphohydrolase (S17BPH)
   H2O + Sedoheptulose 1,7-bisphosphate → phosphate + Sedoheptulose 7-phosphate  (cytosol)
   Genes: EC2788150_RS14505

Isoquinoline alkaloid biosynthesis
1. S-Adenosyl-L-methionine:unsaturated-phospholipid methyltransferase (SALMMT)
   S-Adenosyl-L-methionine + Phospholipid olefinic fatty acid ⇌ S-Adenosyl-L-homocysteine + H+ + Phospholipid methylene fatty acid  (cytosol)
   Genes: EC2788150_RS05440

Selenoamino acid metabolism
1. Selenophosphate Synthase (SELNPS), EC 2.7.9.3
   ATP + H2O + Selenide → AMP + phosphate + Selenophosphate  (cytosol)
   Genes: EC2788150_RS15965 or WP_000371928.1